41276.4 (emmamglass/ProbioticsAndWomensHealth): Chlorocyclohexane and chlorobenzene degradation
Organism: Brevundimonas vesicularis
10 reactions and 10 genes.
The model file names no subsystems; reactions are grouped by the subsystem or pathway that their identifiers have in BiGG, VMH, KEGG or MetaCyc, so a group may be only a fragment of its pathway.
The model names genes by KEGG entries, such as bop:AXW83_24190. These are probably homologs, not this organism's own genes.

1. 4-carboxymethylenebut-2-en-4-olide lactonohydrolase, EC 3.1.1.45
   trans-4-Carboxymethylenebut-2-en-4-olide + H2O <-> Maleylacetate + H+  (cytosol)
   Genes: bop:AXW83_24190 or llu:AKJ09_01258 or bvc:CEP68_07905 or tra:Trad_0582 or thc:TCCBUS3UF1_17280 or xba:C7S18_18470 or haer:DU502_03670

2. 4-Carboxymethylenebut-2-en-4-olide lactonohydrolase, EC 3.1.1.45
   4-Carboxymethylenebut-2-en-4-olide + H2O <-> H+ + Maleylacetate  (cytosol)
   Genes: bop:AXW83_24190 or llu:AKJ09_01258 or bvc:CEP68_07905 or tra:Trad_0582 or thc:TCCBUS3UF1_17280 or xba:C7S18_18470 or haer:DU502_03670

3. 4-carboxymethylenebut-2-en-4-olide lactonohydrolase, EC 3.1.1.45
   2,5-Dichloro-carboxymethylenebut-2-en-4-olide + H2O -> 2,5-Dichloro-4-oxohex-2-enedioate + H+  (cytosol)
   Genes: bop:AXW83_24190 or llu:AKJ09_01258 or bvc:CEP68_07905 or tra:Trad_0582 or thc:TCCBUS3UF1_17280 or xba:C7S18_18470 or haer:DU502_03670

4. 2,3,5-trichlorodienelactone lactonohydrolase, EC 3.1.1.45
   2,3,5-Trichlorodienelactone + H2O -> 2,3,5-Trichloromaleylacetate + H+  (cytosol)
   Genes: bop:AXW83_24190 or llu:AKJ09_01258 or bvc:CEP68_07905 or tra:Trad_0582 or thc:TCCBUS3UF1_17280 or xba:C7S18_18470 or haer:DU502_03670

5. Protoanemonin lactonohydrolase, EC 3.1.1.45
   Protoanemonin + H2O <-> cis-Acetylacrylate + H+  (cytosol)
   Genes: bop:AXW83_24190 or llu:AKJ09_01258 or bvc:CEP68_07905 or tra:Trad_0582 or thc:TCCBUS3UF1_17280 or xba:C7S18_18470 or haer:DU502_03670

6. 1,3,4,6-Tetrachloro-1,4-cyclohexadiene chlorohydrolase, EC 3.8.1.5
   1,3,4,6-Tetrachloro-1,4-cyclohexadiene + H2O <-> H+ + Cl- + 2,4,5-Trichloro-2,5-cyclohexadiene-1-ol  (cytosol)
   Genes: dia:Dtpsy_1592

7. LINB2-RXN, EC 3.8.1.5
   2,4,5-Trichloro-2,5-cyclohexadiene-1-ol + H2O <-> 2,5-Dichloro-2,5-cyclohexadiene-1,4-diol + H+ + Cl-  (cytosol)
   Genes: dia:Dtpsy_1592

8. beta-hexachlorocyclohexane halidohydrolase, EC 3.8.1.5
   beta-BHC + H2O <-> beta-2,3,4,5,6-Pentachlorocyclohexanol + H+ + Cl-  (cytosol)
   Genes: dia:Dtpsy_1592

9. beta-2,3,4,5,6-Pentachlorocyclohexanol halidohydrolase, EC 3.8.1.5
   H2O + beta-2,3,4,5,6-Pentachlorocyclohexanol <-> beta-2,3,5,6-Tetrachloro-1,4-cyclohexanediol + H+ + Cl-  (cytosol)
   Genes: dia:Dtpsy_1592

10. Chloroacetic acid halidohydrolase, EC 3.8.1.2, 3.8.1.3
   Chloroacetic acid + H2O <-> H+ + Cl- + Glycolate  (cytosol)
   Genes: mhey:H2LOC_016615 or gez:FE251_07230

Genes: bop:AXW83_24190, llu:AKJ09_01258, bvc:CEP68_07905, tra:Trad_0582, thc:TCCBUS3UF1_17280, xba:C7S18_18470, haer:DU502_03670, dia:Dtpsy_1592, mhey:H2LOC_016615, gez:FE251_07230